One subsystem of AGORA2 Clostridium botulinum E1 str BoNT E Beluga, a genome-scale metabolic model of Clostridium botulinum E1 str BoNT E Beluga, version 2.01: 6 reactions and 5 genes.

1. Glyoxylate Oxidase
   glyoxylate + Water + Nicotinamide adenine dinucleotide -> 2 proton + Nicotinamide adenine dinucleotide - reduced + oxalate(2-)  (cytosol)
   Genes: g.2143.peg.1996

2. Phosphoglycolate Phosphatase, EC 3.1.3.18
   2-phosphonatoglycolate(3-) + Water -> glycolate + hydrogenphosphate  (cytosol)
   Genes: g.2143.peg.1657

3. L(+)-tartrate dehydratase, EC 4.2.1.32
   L-tartrate -> Water + Oxaloacetate  (cytosol)
   Genes: g.2143.peg.2773

4. tartronate semialdehyde reductase irreversible
   2-Hydroxy-3-oxopropanoate + proton + Nicotinamide adenine dinucleotide - reduced -> D-glycerate + Nicotinamide adenine dinucleotide  (cytosol)
   Genes: ((g.2143.peg.1273)) or ((g.2143.peg.1273))

5. Glycerate Kinase, EC 2.7.1.165, 2.7.1.31
   ATP + D-glycerate -> D-Glycerate 2-phosphate + ADP + proton  (cytosol)
   Genes: g.2143.peg.2262

6. tartronate semialdehyde reductase, NADP, EC 1.1.1.60
   2-Hydroxy-3-oxopropanoate + proton + Nicotinamide adenine dinucleotide phosphate - reduced <-> D-glycerate + Nicotinamide adenine dinucleotide phosphate  (cytosol)
   Genes: ((g.2143.peg.1273)) or ((g.2143.peg.1273))

Subsystem: Glyoxylate and dicarboxylate metabolism